Glycerolipid metabolism in an organism or community that the file does not name
Subsystem of tscotoductus (SophiaSantos/DesignOptimizationMicrobialCommunities), a genome-scale metabolic model of an organism or community that the file does not name. It holds 4 reactions.
The model file names no subsystems; reactions are grouped by the subsystem or pathway that their identifiers have in BiGG, VMH, KEGG or MetaCyc, so a group may be only a fragment of its pathway.

- ATP + Glycerol <-> ADP + sn-Glycerol 3-phosphate in the cytoplasmic. ATP + Glycerol <=> ADP + sn-Glycerol 3-phosphate, no gene assigned.
- Acyl-CoA + 1-Acyl-sn-glycerol 3-phosphate -> Phosphatidate + CoA in the cytoplasmic. Acyl-CoA + 1-Acyl-sn-glycerol 3-phosphate => CoA + Phosphatidate, no gene assigned.
- NADP+ + Glycerol <-> D-Glyceraldehyde + NADPH + H+ in the cytoplasmic. Glycerol + NADP+ <=> D-Glyceraldehyde + NADPH + H+, no gene assigned.
- NADH + D-Glycerate + H+ -> D-Glyceraldehyde + NAD+ + H2O in the cytoplasmic. NADH + D-Glycerate + H+ => H2O + NAD+ + D-Glyceraldehyde, no gene assigned.